A KEGG organism pathway
Organism: Brucella abortus bv. 6 870 (Prokaryotes > Bacteria > Alphaproteobacteria > Brucella)
Derived from the reference map by orthology, which does not show that the pathway is active here.

Reactions
1D-myo-Inositol 3-phosphate => myo-Inositol. 1D-myo-Inositol 3-phosphate + H2O <=> myo-Inositol + Orthophosphate (R01187, EC 3.1.3.25). Catalysed by myo-inositol-1(or 4)-monophosphatase: suhB (DO74_214), DO74_2245, DO74_2916.
Inositol 1-phosphate => myo-Inositol. Inositol 1-phosphate + H2O <=> myo-Inositol + Orthophosphate (R01185, EC 3.1.3.25). Catalysed by myo-inositol-1(or 4)-monophosphatase: suhB, DO74_2245, DO74_2916.
myo-Inositol <=> 2,4,6/3,5-Pentahydroxycyclohexanone. myo-Inositol + NAD+ <=> 2,4,6/3,5-Pentahydroxycyclohexanone + NADH + H+ (R01183, EC 1.1.1.18). Catalysed by myo-inositol 2-dehydrogenase / D-chiro-inositol 1-dehydrogenase: idhA (DO74_2922).
2,4,6/3,5-Pentahydroxycyclohexanone <=> 3D-3,5/4-Trihydroxycyclohexane-1,2-dione. 2,4,6/3,5-Pentahydroxycyclohexanone <=> 3D-3,5/4-Trihydroxycyclohexane-1,2-dione + H2O (R02782, EC 4.2.1.44). Catalysed by inosose dehydratase: DO74_2918.
3D-3,5/4-Trihydroxycyclohexane-1,2-dione => 5-Deoxy-D-glucuronate. 3D-3,5/4-Trihydroxycyclohexane-1,2-dione + H2O <=> 5-Deoxy-D-glucuronate (R08603, EC 3.7.1.22). Catalysed by 3D-(3,5/4)-trihydroxycyclohexane-1,2-dione acylhydrolase (decyclizing): DO74_2919.
5-Deoxy-D-glucuronate <=> 2-Deoxy-5-keto-D-gluconic acid (R08503, EC 5.3.1.30). Catalysed by 5-deoxy-glucuronate isomerase: DO74_2917.
2-Deoxy-5-keto-D-gluconic acid => 2-Deoxy-5-keto-D-gluconic acid 6-phosphate. 2-Deoxy-5-keto-D-gluconic acid + ATP <=> 2-Deoxy-5-keto-D-gluconic acid 6-phosphate + ADP (R05661, EC 2.7.1.92). Catalysed by 5-dehydro-2-deoxygluconokinase: DO74_2920.
3-Oxopropanoate => Acetyl-CoA. 3-Oxopropanoate + CoA + NAD+ <=> Acetyl-CoA + CO2 + NADH + H+ (R00705, EC 1.2.1.18, 1.2.1.27). Catalysed by malonate-semialdehyde dehydrogenase (acetylating) / methylmalonate-semialdehyde dehydrogenase: mmsA (DO74_110).
3-Oxopropanoate => Acetyl-CoA. 3-Oxopropanoate + CoA + NADP+ <=> Acetyl-CoA + CO2 + NADPH + H+ (R00706, EC 1.2.1.18). Catalysed by malonate-semialdehyde dehydrogenase (acetylating) / methylmalonate-semialdehyde dehydrogenase: mmsA.
Glycerone phosphate => D-Glyceraldehyde 3-phosphate. D-Glyceraldehyde 3-phosphate <=> Glycerone phosphate (R01015, EC 5.3.1.1). Catalysed by triosephosphate isomerase (TIM): tpiA (DO74_747).
myo-Inositol 4-phosphate => myo-Inositol. myo-Inositol 4-phosphate + H2O <=> myo-Inositol + Orthophosphate (R01186, EC 3.1.3.25). Catalysed by myo-inositol-1(or 4)-monophosphatase: suhB, DO74_2245, DO74_2916.
1D-chiro-Inositol <=> 1-Keto-D-chiro-inositol. 1D-chiro-Inositol + NAD+ <=> 1-Keto-D-chiro-inositol + NADH + H+ (R09951, EC 1.1.1.369). Catalysed by myo-inositol 2-dehydrogenase / D-chiro-inositol 1-dehydrogenase: idhA.

This pathway is Inositol phosphate metabolism - Brucella abortus bv. 6 870.
KEGG pathway babr00562
Class: Metabolism > Carbohydrate metabolism
